Mus musculus (BaloniLab/iMiceBrain): Histidine metabolism
Organism: Mus musculus
10 reactions and 19 genes.

1. Histidine decarboxylase (HISDC), EC 4.1.1.22, 4.1.1.28
   H+ + L-Histidine → CO2 + Histamine  (cytoplasm)
   Genes: Ddc or Hdc

2. HISTASE, EC 1.4.3.22, 1.4.3.6
   H2O + Oxygen + Histamine → Hydrogen Peroxide + Ammonium + Imidazole-4-Acetaldehyde  (cytoplasm)
   Genes: Aoc1

3. Imidazole acetaldeyde dehydrogenase (IMACTD), EC 1.2.1.3
   H2O + NAD+ + Imidazole-4-Acetaldehyde → 2 H+ + NADH + Imidazol-4-Ylacetate  (cytoplasm)
   Genes: Aldh1a1 or Aldh1a2 or Aldh3a2 or Aldh9a1 or Aldh7a1

4. S-Adenosyl-L-methionine:histamine N-tele-methyltransferase (SAMHISTA), EC 2.1.1.8
   S-Adenosyl-L-Methionine + Histamine → H+ + S-Adenosyl-L-Homocysteine + N(Tele)-Methylhistaminium  (cytoplasm)
   Genes: Hnmt

5. N-Methylhistamine:oxygen oxidoreductase (deaminating) (MHISOR)
   H2O + Oxygen + N(Tele)-Methylhistaminium → Hydrogen Peroxide + Ammonium + 1-Methylimidazole-4-Acetaldehyde  (cytoplasm)
   Genes: Aoc1

6. 3-Methylimidazole acetaldehyde:NAD+ oxidoreductase (MACOXO)
   H2O + NAD+ + 1-Methylimidazole-4-Acetaldehyde → 2 H+ + NADH + 3-Methylimidazoleacetic Acid  (cytoplasm)
   Genes: Aldh3a1 or Aldh3b1 or Maob or Aldh3b3 or Aldh3b2 or Aldh1a3

7. Histidase r (HISDr), EC 4.3.1.3
   L-Histidine → Ammonium + Urocanate  (cytoplasm)
   Genes: Hal

8. Urocanase (URCN), EC 4.2.1.49
   H2O + Urocanate → 4-Imidazolone-5-Propanoate  (cytoplasm)
   Genes: Uroc1

9. Imidazolonepropionase (IZPN), EC 3.5.2.7
   H2O + 4-Imidazolone-5-Propanoate → H+ + N-Formimidoyl-L-Glutamate  (cytoplasm)
   Genes: Amdhd1

10. Formimidoyltransferase cyclodeaminase (GluForTx), EC 2.1.2.5, 4.3.1.4
   H+ + 5,6,7,8-Tetrahydrofolate + N-Formimidoyl-L-Glutamate → L-Glutamate + 5-Formiminotetrahydrofolate  (cytoplasm)
   Genes: Ftcd

Genes: Ftcd, Ddc, Hdc, Aoc1, Aldh3a1, Aldh3b1, Maob, Aldh3b3, Aldh3b2, Aldh1a3, Hnmt, Hal, Aldh1a1, Aldh1a2, Aldh3a2, Aldh9a1, Aldh7a1, Amdhd1, Uroc1